One subsystem of Generated by homology with MetaCyc database (JunGeng/Microbiota-D3), a genome-scale metabolic model of an organism or community that the file does not name: 4 reactions and 6 genes.

reaction | equation | compartment | EC | gene rule | PMID
glucosamine 6-phosphate isomerase;glucosamine-6-phosphate deaminase | alpha-D-glucosamine 6-phosphate + H2O ⇌ ammonium + beta-D-fructofuranose 6-phosphate | system | 3.5.99.6 | YP_007824183.1 | -
phosphohexose isomerase;phosphoglucose isomerase;glucose-6-phosphate isomerase;Glucose-6-phosphate isomerase;glucose 6-phosphate isomerase | D-glucose-6-phosphate ⇌ beta-D-fructofuranose 6-phosphate | system | 5.3.1.9 | YP_007823092.1 | -
glucokinase;alpha-D-glucopyranose 6-kinase;ATP:D-glucose 6-phosphotransferase;hexokinase | ATP + D-Glucose → ADP + D-glucose-6-phosphate + H+ | system | 2.7.1.1, 2.7.1.2 | YP_007822653.1 or YP_007823101.1 or YP_007824184.1 | -
UDP-N-acetylglucosamine C4-epimerase;UDP-N-acetylgalactosamine 4-epimerase;UDP-N-acetylglucosamine 4-epimerase;UDP-N-acetylglucosamine 4'-epimerase;UDP-N-acetyl-glucosamine 4-epimerase | UDP-N-acetyl-alpha-D-glucosamine ⇌ UDP-N-acetyl-alpha-D-galactosamine | system | 5.1.3.7 | YP_007824456.1 | -

Genes: YP_007824183.1, YP_007822653.1, YP_007823101.1, YP_007824184.1, YP_007824456.1, YP_007823092.1

Subsystem: UDP-N-acetyl-D-galactosamine biosynthesis II